# Glyoxylate and dicarboxylate metabolism - Clostridium botulinum A ATCC 19397
KEGG pathway cba00630
Organism: Clostridium botulinum A ATCC 19397 (Prokaryotes > Bacteria > Clostridia > Clostridium)
Projected from a reference pathway through KEGG orthologs, so not all of it need apply to this organism.
Class: Metabolism > Carbohydrate metabolism

Reactions
Acetyl-CoA => Acetoacetyl-CoA. 2 Acetyl-CoA <=> CoA + Acetoacetyl-CoA (R00238, EC 2.3.1.9). Catalysed by acetyl-CoA C-acetyltransferase: CLB_3236.
Glyoxylate + L-Glutamate => 2-Oxoglutarate + Glycine. Glycine + 2-Oxoglutarate <=> Glyoxylate + L-Glutamate (R00372, EC 2.6.1.-). Catalysed by 2-aminoadipate transaminase: CLB_1737.
Glyoxylate => Glycine. L-Alanine + Glyoxylate <=> Pyruvate + Glycine (R00369, EC 2.6.1.-). Catalysed by 2-aminoadipate transaminase: CLB_1737.
Glycine => L-Serine. 5,10-Methylenetetrahydrofolate + Glycine + H2O <=> Tetrahydrofolate + L-Serine (R00945, EC 2.1.2.1). Catalysed by glycine hydroxymethyltransferase: glyA (CLB_2536).
Glycine => Ammonia. Glycine + Tetrahydrofolate + NAD+ <=> 5,10-Methylenetetrahydrofolate + Ammonia + CO2 + NADH + H+ (R01221, EC 1.4.1.27). Catalysed by glycine cleavage system P protein (glycine dehydrogenase) subunit 1: gcvPA (CLB_0737); glycine cleavage system P protein (glycine dehydrogenase) subunit 2: gcvPB (CLB_0738); dihydrolipoyl dehydrogenase: CLB_0739, acoL (CLB_1651); glycine cleavage system T protein (aminomethyltransferase): gcvT (CLB_0735); glycine cleavage system H protein: gcvH (CLB_0736).
Citrate <=> cis-Aconitate. Citrate <=> cis-Aconitate + H2O (R01325, EC 4.2.1.3). Catalysed by aconitate hydratase A / 2-methylisocitrate dehydratase: CLB_0451.
cis-Aconitate <=> Isocitrate. Isocitrate <=> cis-Aconitate + H2O (R01900, EC 4.2.1.3). Catalysed by aconitate hydratase A / 2-methylisocitrate dehydratase: CLB_0451.
Oxalate => Formate. Oxalate <=> Formate + CO2 (R00522, EC 4.1.1.2). Catalysed by oxalate decarboxylase: oxdD (CLB_0903).
L-Glutamate => L-Glutamine. ATP + L-Glutamate + Ammonia <=> ADP + Orthophosphate + L-Glutamine (R00253, EC 6.3.1.2). Catalysed by glutamine synthetase: CLB_3645.
D-Glycerate => 2-Phospho-D-glycerate. D-Glycerate + ATP <=> 2-Phospho-D-glycerate + ADP (R08572, EC 2.7.1.165). Catalysed by glycerate 2-kinase: glxK (CLB_2174).
4-Hydroxy-2-oxoglutarate <=> Pyruvate + Glyoxylate (R00470, EC 4.1.3.42). Catalysed by 2-dehydro-3-deoxyphosphogluconate aldolase / (4S)-4-hydroxy-2-oxoglutarate aldolase: eda (CLB_0336).

Modules complete in this genome
Glycine cleavage system (M00621)
